Galactose metabolism in Firmicutes bacterium CAG:170
Subsystem of 1263006.0 (lanl/friendlyNets), a genome-scale metabolic model of Firmicutes bacterium CAG:170. It holds 11 reactions and 12 genes.
The model file names no subsystems; reactions are grouped by the subsystem or pathway that their identifiers have in BiGG, VMH, KEGG or MetaCyc, so a group may be only a fragment of its pathway.

reaction | equation | compartment | EC | gene rule | PMID
rxn02314_c0: ATP:D-tagatose-6-phosphate 1-phosphotransferase | D-Tagatose 6-phosphate + ATP => D-Tagatose 1,6-biphosphate + ADP + H+ | cytosol | 2.7.1.11, 2.7.1.144, 2.7.1.56 | CDB87639.1 or CDB87638.1 or CDB88467.1 | -
rxn00214_c0: UDPglucose 4-epimerase | UDP-glucose <=> UDP-galactose | cytosol | 5.1.3.2 | CDB87855.1 or CDB87677.1 | -
rxn00358_c0: UDP-D-galactopyranose furanomutase | UDP-galactose <=> UDP-D-galacto-1,4-furanose | cytosol | 5.4.99.9 | CDB88086.1 | -
rxn00701_c0: UDPglucose:alpha-D-galactose-1-phosphate uridylyltransferase | UDP-glucose + D-Galactose 1-phosphate <=> UDP-galactose + Glucose-1-phosphate | cytosol | 2.7.7.12 | CDB87676.1 | -
rxn03504_c0: N-Acetyl-D-galactosamine 6-phosphate amidohydrolase | N-Acetyl-D-galactosamine 6-phosphate + H2O <=> D-Galactosamine 6-phosphate + Acetate | cytosol | 3.5.1.25 | CDB87534.1 | -
rxn02596_c0: a-galactosidase (stachyose) | Stachyose + H2O => Galactose + Melitose | cytosol | 3.2.1.22 | CDB86868.1 or CDB88526.1 | -
rxn00817_c0: melibiose galactohydrolase | Melibiose + H2O <=> D-Glucose + Galactose | cytosol | 3.2.1.22 | CDB86868.1 or CDB88526.1 | -
rxn00808_c0: ATP:D-galactose 1-phosphotransferase | ATP + Galactose => ADP + H+ + D-Galactose 1-phosphate | cytosol | 2.7.1.6 | CDB88514.1 or CDB87668.1 | -
rxn00355_c0: UTP:alpha-D-galactose-1-phosphate uridylyltransferase | D-Galactose 1-phosphate + UTP => PPi + UDP-galactose | cytosol | 2.7.7.10 | CDB87676.1 | -
rxn00818_c0: Raffinose galactohydrolase | Melitose + H2O => Sucrose + Galactose | cytosol | 3.2.1.22 | CDB86868.1 or CDB88526.1 | -
rxn03838_c0: rxn03838 | Manninotriose + H2O => Galactose + Melibiose | cytosol | 3.2.1.22 | CDB86868.1 or CDB88526.1 | -

Genes: CDB87639.1, CDB87638.1, CDB88467.1, CDB87855.1, CDB87677.1, CDB88086.1, CDB86868.1, CDB88526.1, CDB87676.1, CDB87534.1, CDB88514.1, CDB87668.1